Pathway: 2-Oxocarboxylic acid metabolism - Wansuia hejianensis
KEGG pathway whj01210
Organism: Wansuia hejianensis (Prokaryotes > Bacteria > Clostridia > Wansuia)
The steps and any description are KEGG's general ones. This genome's genes are matched to them by orthology.
Class: Pathway map

2-Oxocarboxylic acids, also called 2-oxo acids and alpha-keto acids, are the most elementary set of metabolites that includes pyruvate (2-oxopropanoate), 2-oxobutanoate, oxaloacetate (2-oxosuccinate) and 2-oxoglutarate. This diagram illustrates the architecture of chain extension and modification reaction modules for 2-oxocarboxylic acids. The chain extension module RM001 is a tricarboxylic pathway where acetyl-CoA derived carbon is used to extend the chain length by one. The chain modification modules RM002 (including RM032) and RM033, together with a reductive amination step (RC00006 or RC00036), generate basic and branched-chain amino acids, respectively. The modification module RM030 is used in the biosynthesis of glucosinolates, a class of plant secondary metabolites, for conversion to oxime followed by addition of thio-glucose moiety. Furthermore, the chain extension from 2-oxoadipate to 2-oxosuberate is followed by coenzyme B biosynthesis in methonogenic archaea.

Valine/isoleucine biosynthesis, pyruvate => valine / 2-oxobutanoate => isoleucine (module M00019, complete in this genome)
1) Pyruvate => (S)-2-Acetolactate. (S)-2-Acetolactate + CO2 <=> 2 Pyruvate (R00226, EC 2.2.1.6). Catalysed by acetolactate synthase I/II/III large subunit: ilvB (H9Q79_02025), H9Q79_08195; acetolactate synthase I/III small subunit: ilvN (H9Q79_03695).
2) (S)-2-Acetolactate <=> 3-Hydroxy-3-methyl-2-oxobutanoic acid (R05071, EC 1.1.1.86). Catalysed by ketol-acid reductoisomerase: ilvC (H9Q79_03700).
3) 3-Hydroxy-3-methyl-2-oxobutanoic acid => (R)-2,3-Dihydroxy-3-methylbutanoate. (R)-2,3-Dihydroxy-3-methylbutanoate + NADP+ <=> 3-Hydroxy-3-methyl-2-oxobutanoic acid + NADPH + H+ (R04440, EC 1.1.1.86). Catalysed by ketol-acid reductoisomerase: ilvC.
Alternative to steps 2-3: (S)-2-Acetolactate => (R)-2,3-Dihydroxy-3-methylbutanoate. (R)-2,3-Dihydroxy-3-methylbutanoate + NADP+ <=> (S)-2-Acetolactate + NADPH + H+ (R04439, EC 1.1.1.86). Catalysed by ketol-acid reductoisomerase: ilvC.
4) (R)-2,3-Dihydroxy-3-methylbutanoate => 3-Methyl-2-oxobutanoic acid. (R)-2,3-Dihydroxy-3-methylbutanoate <=> 3-Methyl-2-oxobutanoic acid + H2O (R04441, EC 4.2.1.9). Catalysed by dihydroxy-acid dehydratase: ilvD (H9Q79_02020).
5) 3-Methyl-2-oxobutanoic acid <=> L-Valine. L-Valine + 2-Oxoglutarate <=> 3-Methyl-2-oxobutanoic acid + L-Glutamate (R01214, EC 2.6.1.42). Catalysed by branched-chain amino acid aminotransferase: H9Q79_05585.
6) New starting compound: 2-Oxobutanoate => (S)-2-Aceto-2-hydroxybutanoate. Pyruvate + 2-Oxobutanoate <=> (S)-2-Aceto-2-hydroxybutanoate + CO2 (R08648, EC 2.2.1.6). Catalysed by acetolactate synthase I/II/III large subunit: ilvB, H9Q79_08195; acetolactate synthase I/III small subunit: ilvN.
7) (S)-2-Aceto-2-hydroxybutanoate <=> (R)-3-Hydroxy-3-methyl-2-oxopentanoate (R05069, EC 1.1.1.86). Catalysed by ketol-acid reductoisomerase: ilvC.
8) (R)-3-Hydroxy-3-methyl-2-oxopentanoate => (R)-2,3-Dihydroxy-3-methylpentanoate. (R)-2,3-Dihydroxy-3-methylpentanoate + NADP+ <=> (R)-3-Hydroxy-3-methyl-2-oxopentanoate + NADPH + H+ (R05068, EC 1.1.1.86). Catalysed by ketol-acid reductoisomerase: ilvC.
9) (R)-2,3-Dihydroxy-3-methylpentanoate => (S)-3-Methyl-2-oxopentanoic acid. (R)-2,3-Dihydroxy-3-methylpentanoate <=> (S)-3-Methyl-2-oxopentanoic acid + H2O (R05070, EC 4.2.1.9). Catalysed by dihydroxy-acid dehydratase: ilvD.
10) (S)-3-Methyl-2-oxopentanoic acid <=> L-Isoleucine. L-Isoleucine + 2-Oxoglutarate <=> (S)-3-Methyl-2-oxopentanoic acid + L-Glutamate (R02199, EC 2.6.1.42). Catalysed by branched-chain amino acid aminotransferase: H9Q79_05585.

Ornithine biosynthesis, glutamate => ornithine (module M00028, complete in this genome)
1) L-Glutamate => N-Acetyl-L-glutamate. Acetyl-CoA + L-Glutamate <=> CoA + N-Acetyl-L-glutamate (R00259, EC 2.3.1.1). Catalysed by glutamate N-acetyltransferase / amino-acid N-acetyltransferase: argJ (H9Q79_08585).
2) N-Acetyl-L-glutamate => N-Acetyl-L-glutamate 5-phosphate. ATP + N-Acetyl-L-glutamate <=> ADP + N-Acetyl-L-glutamate 5-phosphate (R02649, EC 2.7.2.8). Catalysed by acetylglutamate kinase: argB (H9Q79_08580).
3) N-Acetyl-L-glutamate 5-phosphate => N-Acetyl-L-glutamate 5-semialdehyde. N-Acetyl-L-glutamate 5-semialdehyde + Orthophosphate + NADP+ <=> N-Acetyl-L-glutamate 5-phosphate + NADPH + H+ (R03443, EC 1.2.1.38). Catalysed by N-acetyl-gamma-glutamyl-phosphate reductase: H9Q79_08590.
4) N-Acetyl-L-glutamate 5-semialdehyde => N-Acetylornithine. N-Acetylornithine + 2-Oxoglutarate <=> N-Acetyl-L-glutamate 5-semialdehyde + L-Glutamate (R02283, EC 2.6.1.11). Catalysed by acetylornithine/N-succinyldiaminopimelate aminotransferase: H9Q79_08575.
5) N-Acetylornithine => L-Ornithine. N-Acetylornithine + L-Glutamate <=> L-Ornithine + N-Acetyl-L-glutamate (R02282, EC 2.3.1.35). Catalysed by glutamate N-acetyltransferase / amino-acid N-acetyltransferase: argJ.

Leucine biosynthesis, 2-oxoisovalerate => 2-oxoisocaproate (module M00432, complete in this genome)
1) 3-Methyl-2-oxobutanoic acid + Acetyl-CoA => alpha-Isopropylmalate. alpha-Isopropylmalate + CoA <=> Acetyl-CoA + 3-Methyl-2-oxobutanoic acid + H2O (R01213, EC 2.3.3.13). Catalysed by 2-isopropylmalate synthase: H9Q79_03830.
2) alpha-Isopropylmalate => (2R,3S)-3-Isopropylmalate. alpha-Isopropylmalate <=> 2-Isopropylmaleate + H2O (R03968, EC 4.2.1.33). Catalysed by 3-isopropylmalate/(R)-2-methylmalate dehydratase large subunit: leuC (H9Q79_03710); 3-isopropylmalate/(R)-2-methylmalate dehydratase small subunit: leuD (H9Q79_03715). Then: (2R,3S)-3-Isopropylmalate <=> 2-Isopropylmaleate + H2O (R04001, EC 4.2.1.33). Catalysed by 3-isopropylmalate/(R)-2-methylmalate dehydratase large subunit: leuC; 3-isopropylmalate/(R)-2-methylmalate dehydratase small subunit: leuD.
3) (2R,3S)-3-Isopropylmalate => 4-Methyl-2-oxopentanoate. (2R,3S)-3-Isopropylmalate + NAD+ <=> (2S)-2-Isopropyl-3-oxosuccinate + NADH + H+ (R04426, EC 1.1.1.85). Catalysed by 3-isopropylmalate dehydrogenase: leuB (H9Q79_02015). Then: 4-Methyl-2-oxopentanoate + CO2 <=> (2S)-2-Isopropyl-3-oxosuccinate (R01652). Non-enzymatic.

Pyruvate oxidation, pyruvate => acetyl-CoA (module M00307, complete in this genome)
1) Pyruvate + Thiamin diphosphate => 2-(alpha-Hydroxyethyl)thiamine diphosphate. Pyruvate + Thiamin diphosphate <=> 2-(alpha-Hydroxyethyl)thiamine diphosphate + CO2 (R00014, EC 2.2.1.6). Catalysed by acetolactate synthase I/II/III large subunit: ilvB, H9Q79_08195; acetolactate synthase I/III small subunit: ilvN.
2) 2-(alpha-Hydroxyethyl)thiamine diphosphate + Enzyme N6-(lipoyl)lysine => [Dihydrolipoyllysine-residue acetyltransferase] S-acetyldihydrolipoyllysine + Thiamin diphosphate. Reaction R03270. No gene is listed for this step.
3) [Dihydrolipoyllysine-residue acetyltransferase] S-acetyldihydrolipoyllysine => Acetyl-CoA + Enzyme N6-(dihydrolipoyl)lysine. Acetyl-CoA + Enzyme N6-(dihydrolipoyl)lysine <=> CoA + [Dihydrolipoyllysine-residue acetyltransferase] S-acetyldihydrolipoyllysine (R02569, EC 2.3.1.12). Catalysed by pyruvate dehydrogenase E2 component (dihydrolipoyllysine-residue acetyltransferase): H9Q79_05320, H9Q79_06975.
Alternative to steps 1-3: Pyruvate => Acetyl-CoA. Pyruvate + CoA + NAD+ <=> Acetyl-CoA + CO2 + NADH + H+ (R00209, EC 1.2.1.104). Catalysed by dihydrolipoyl dehydrogenase: lpdA (H9Q79_05315), lpdA (H9Q79_06970); pyruvate dehydrogenase E2 component (dihydrolipoyllysine-residue acetyltransferase): H9Q79_05320, H9Q79_06975. Alternatively: 2 Reduced ferredoxin + Acetyl-CoA + CO2 + 2 H+ <=> 2 Oxidized ferredoxin + Pyruvate + CoA (R01196, EC 1.2.7.1, 1.2.7.11). Catalysed by 2-oxoglutarate/2-oxoacid ferredoxin oxidoreductase subunit alpha: H9Q79_03340; 2-oxoglutarate/2-oxoacid ferredoxin oxidoreductase subunit beta: H9Q79_03345; pyruvate-ferredoxin/flavodoxin oxidoreductase: nifJ (H9Q79_06845), nifJ (H9Q79_08850). Alternatively: Pyruvate + CoA + Oxidized flavodoxin <=> Acetyl-CoA + CO2 + Reduced flavodoxin (R10866, EC 1.2.8.1). Catalysed by pyruvate-ferredoxin/flavodoxin oxidoreductase: nifJ.
4) Enzyme N6-(dihydrolipoyl)lysine => Enzyme N6-(lipoyl)lysine. Enzyme N6-(dihydrolipoyl)lysine + NAD+ <=> Enzyme N6-(lipoyl)lysine + NADH + H+ (R07618, EC 1.8.1.4). Catalysed by dihydrolipoyl dehydrogenase: lpdA.

Citrate cycle, first carbon oxidation, oxaloacetate => 2-oxoglutarate (module M00010, partly present)
1) Oxaloacetate + Acetyl-CoA => Citrate. Citrate + CoA <=> Acetyl-CoA + H2O + Oxaloacetate (R00351, EC 2.3.3.3, 2.3.3.5). Catalysed by 2-methylcitrate synthase: H9Q79_03025, H9Q79_06420; citrate (Re)-synthase: H9Q79_04335.
2) Citrate => Isocitrate. Reaction R01325 then R01900 or R01324. No gene is listed for this step.
3) Isocitrate => 2-Oxoglutarate. Isocitrate + NADP+ <=> Oxalosuccinate + NADPH + H+ (R01899, EC 1.1.1.42). Catalysed by isocitrate dehydrogenase: H9Q79_04345. Then: Oxalosuccinate <=> 2-Oxoglutarate + CO2 (R00268, EC 1.1.1.42). Catalysed by isocitrate dehydrogenase: H9Q79_04345. Alternatively: Isocitrate + NADP+ <=> 2-Oxoglutarate + CO2 + NADPH + H+ (R00267, EC 1.1.1.42). Catalysed by isocitrate dehydrogenase: H9Q79_04345.

Isoleucine biosynthesis, pyruvate => 2-oxobutanoate (module M00535, partly present)
1) Pyruvate => (R)-2-Methylmalate. Reaction R07399. No gene is listed for this step.
2) (R)-2-Methylmalate => 2-Methylmaleate. (R)-2-Methylmalate <=> 2-Methylmaleate + H2O (R03896, EC 4.2.1.35). Catalysed by 3-isopropylmalate/(R)-2-methylmalate dehydratase large subunit: leuC; 3-isopropylmalate/(R)-2-methylmalate dehydratase small subunit: leuD.
3) 2-Methylmaleate => D-erythro-3-Methylmalate. 2-Methylmaleate + H2O <=> D-erythro-3-Methylmalate (R03898, EC 4.2.1.35). Catalysed by 3-isopropylmalate/(R)-2-methylmalate dehydratase large subunit: leuC; 3-isopropylmalate/(R)-2-methylmalate dehydratase small subunit: leuD.
4) D-erythro-3-Methylmalate => 2-Oxobutanoate. 2-Oxobutanoate + CO2 + NADH + H+ <=> D-erythro-3-Methylmalate + NAD+ (R00994, EC 1.1.1.85). Catalysed by 3-isopropylmalate dehydrogenase: leuB.

Further reactions
L-Aspartate => 4-Phospho-L-aspartate. ATP + L-Aspartate <=> ADP + 4-Phospho-L-aspartate (R00480, EC 2.7.2.4). Catalysed by aspartate kinase: H9Q79_05555.
4-Phospho-L-aspartate => L-Aspartate 4-semialdehyde. L-Aspartate 4-semialdehyde + Orthophosphate + NADP+ <=> 4-Phospho-L-aspartate + NADPH + H+ (R02291, EC 1.2.1.11). Catalysed by aspartate-semialdehyde dehydrogenase: asd (H9Q79_02550).
2-Oxoglutarate <=> L-Glutamate. L-Alanine + 2-Oxoglutarate <=> Pyruvate + L-Glutamate (R00258, EC 2.6.1.2). Catalysed by alanine-synthesizing transaminase: H9Q79_06430.
Links 2-Oxoglutarate + L-Phenylalanine and L-Glutamate + Phenylpyruvate. L-Phenylalanine + 2-Oxoglutarate <=> Phenylpyruvate + L-Glutamate (R00694, EC 2.6.1.1). Catalysed by aspartate aminotransferase: H9Q79_03375, H9Q79_12495; aspartate aminotransferase: H9Q79_15495.
Links 2-Oxoglutarate + L-Tyrosine and L-Glutamate + 3-(4-Hydroxyphenyl)pyruvate. L-Tyrosine + 2-Oxoglutarate <=> 3-(4-Hydroxyphenyl)pyruvate + L-Glutamate (R00734, EC 2.6.1.1). Catalysed by aspartate aminotransferase: H9Q79_03375, H9Q79_12495; aspartate aminotransferase: H9Q79_15495.
2-Oxoglutarate => Succinyl-CoA. 2 Reduced ferredoxin + Succinyl-CoA + CO2 + 2 H+ <=> 2 Oxidized ferredoxin + 2-Oxoglutarate + CoA (R01197, EC 1.2.7.11, 1.2.7.3). Catalysed by 2-oxoglutarate/2-oxoacid ferredoxin oxidoreductase subunit alpha: H9Q79_03340; 2-oxoglutarate/2-oxoacid ferredoxin oxidoreductase subunit beta: H9Q79_03345; 2-oxoglutarate ferredoxin oxidoreductase subunit delta: H9Q79_03365; 2-oxoglutarate ferredoxin oxidoreductase subunit gamma: H9Q79_03350.
2-Oxoglutarate => Succinyl-CoA. 2-Oxoglutarate + CoA + NAD+ <=> Succinyl-CoA + CO2 + NADH + H+ (R08549, EC 1.2.1.105). Catalysed by dihydrolipoyl dehydrogenase: lpdA.
2-Oxoadipate => Glutaryl-CoA. 2-Oxoadipate + CoA + NAD+ <=> Glutaryl-CoA + CO2 + NADH + H+ (R01933, EC 1.2.1.-). Catalysed by dihydrolipoyl dehydrogenase: lpdA.
3-Methyl-2-oxobutanoic acid => 2-Methylpropanoyl-CoA. 3-Methyl-2-oxobutanoic acid + CoA + NAD+ <=> 2-Methylpropanoyl-CoA + CO2 + NADH + H+ (R01210, EC 1.2.1.25). Catalysed by dihydrolipoyl dehydrogenase: lpdA.
2-Oxobutanoate <=> (S)-2-Aminobutanoate. (S)-2-Aminobutanoate + 2-Oxoglutarate <=> 2-Oxobutanoate + L-Glutamate (R10991, EC 2.6.1.42). Catalysed by branched-chain amino acid aminotransferase: H9Q79_05585.
(S)-3-Methyl-2-oxopentanoic acid => (S)-2-Methylbutanoyl-CoA. (S)-3-Methyl-2-oxopentanoic acid + CoA + NAD+ <=> (S)-2-Methylbutanoyl-CoA + CO2 + NADH + H+ (R03171, EC 1.2.1.25). Catalysed by dihydrolipoyl dehydrogenase: lpdA.
Oxaloacetate <=> L-Aspartate. L-Aspartate + 2-Oxoglutarate <=> Oxaloacetate + L-Glutamate (R00355, EC 2.6.1.1). Catalysed by aspartate aminotransferase: H9Q79_03375, H9Q79_12495; aspartate aminotransferase: H9Q79_15495.
alpha-Isopropylmalate => (2R,3S)-3-Isopropylmalate. (2R,3S)-3-Isopropylmalate <=> alpha-Isopropylmalate (R10170, EC 4.2.1.33). Catalysed by 3-isopropylmalate/(R)-2-methylmalate dehydratase large subunit: leuC; 3-isopropylmalate/(R)-2-methylmalate dehydratase small subunit: leuD.
(2R,3S)-3-Isopropylmalate => 4-Methyl-2-oxopentanoate. (2R,3S)-3-Isopropylmalate + NAD+ <=> 4-Methyl-2-oxopentanoate + CO2 + NADH + H+ (R10052, EC 1.1.1.85). Catalysed by 3-isopropylmalate dehydrogenase: leuB.
4-Methyl-2-oxopentanoate <=> L-Leucine. L-Leucine + 2-Oxoglutarate <=> 4-Methyl-2-oxopentanoate + L-Glutamate (R01090, EC 2.6.1.42). Catalysed by branched-chain amino acid aminotransferase: H9Q79_05585.
4-Methyl-2-oxopentanoate => 3-Methylbutanoyl-CoA. 4-Methyl-2-oxopentanoate + CoA + NAD+ <=> 3-Methylbutanoyl-CoA + CO2 + NADH + H+ (R01651, EC 1.2.1.25). Catalysed by dihydrolipoyl dehydrogenase: lpdA.
2-(2'-Methylthio)ethylmalic acid <=> 3-(2'-Methylthio)ethylmalic acid (R08620, EC 4.2.1.170). Catalysed by 3-isopropylmalate/(R)-2-methylmalate dehydratase large subunit: leuC.
Links 2-Oxo-5-methylthiopentanoic acid and Homomethionine. 2-Oxo-5-methylthiopentanoic acid + L-Amino acid <=> Homomethionine + 2-Oxo acid (R08622, EC 2.6.1.-). Catalysed by branched-chain amino acid aminotransferase: H9Q79_05585.
2-(3'-Methylthio)propylmalic acid <=> 3-(3'-Methylthio)propylmalic acid (R08624, EC 4.2.1.170). Catalysed by 3-isopropylmalate/(R)-2-methylmalate dehydratase large subunit: leuC.
Links 2-Oxo-6-methylthiohexanoic acid and Dihomomethionine. 2-Oxo-6-methylthiohexanoic acid + L-Amino acid <=> Dihomomethionine + 2-Oxo acid (R08626, EC 2.6.1.-). Catalysed by branched-chain amino acid aminotransferase: H9Q79_05585.
2-(4'-Methylthio)butylmalic acid <=> 3-(4'-Methylthio)butylmalic acid (R08628, EC 4.2.1.170). Catalysed by 3-isopropylmalate/(R)-2-methylmalate dehydratase large subunit: leuC.
2-(5'-Methylthio)pentylmalic acid <=> 3-(5'-Methylthio)pentylmalic acid (R08634, EC 4.2.1.170). Catalysed by 3-isopropylmalate/(R)-2-methylmalate dehydratase large subunit: leuC.
2-(6'-Methylthio)hexylmalic acid <=> 3-(6'-Methylthio)hexylmalic acid (R08641, EC 4.2.1.170). Catalysed by 3-isopropylmalate/(R)-2-methylmalate dehydratase large subunit: leuC.
2-(7'-Methylthio)heptylmalic acid <=> 3-(7'-Methylthio)heptylmalic acid (R08645, EC 4.2.1.170). Catalysed by 3-isopropylmalate/(R)-2-methylmalate dehydratase large subunit: leuC.

Modules complete in this genome
Valine/isoleucine biosynthesis, pyruvate => valine / 2-oxobutanoate => isoleucine (M00019)
Ornithine biosynthesis, glutamate => ornithine (M00028)
Leucine biosynthesis, 2-oxoisovalerate => 2-oxoisocaproate (M00432)
Pyruvate oxidation, pyruvate => acetyl-CoA (M00307)
